Fatty acid degradation in Pseudomonas putida (strain F1 / ATCC 700007)
Subsystem of Path2Models BMID000000140435, a genome-scale metabolic model of Pseudomonas putida (strain F1 / ATCC 700007). It holds 35 reactions and 76 genes.
The model assigns no subsystems; reactions are grouped by the KEGG pathway of their KEGG reaction, so a group may be only a fragment of its pathway. Arrows are two-way because the pipeline did not curate directions.

reaction | equation | compartment | EC | gene rule | PMID
MNXR54966_i: Palmitoyl-CoA:oxygen 2-oxidoreductase | H(+) + palmitoyl-CoA + FAD <=> H(+) + FADH2 + (E)-hexadec-2-enoyl-CoA | intracellular | 1.3.3.6, 1.3.8.7, 1.3.8.8, 1.3.8.9, 1.3.99.-, 1.3.99.13, 1.3.99.3 | Pput_3822 or Pput_3258 | -
MNXR1871_i: (S)-3-Hydroxyhexadecanoyl-CoA hydro-lyase | H2O + (E)-hexadec-2-enoyl-CoA <=> (S)-3-hydroxypalmitoyl-CoA | intracellular | 4.2.1.17, 4.2.1.74 | Pput_1808 or Pput_2475 or Pput_3521 or Pput_3606 or Pput_3865 | -
MNXR2906_i: (S)-3-Hydroxyhexadecanoyl-CoA:NAD+ oxidoreductase | H(+) + NADH(2-) + 3-oxopalmitoyl-CoA(4-) <=> NAD(+) + (S)-3-hydroxypalmitoyl-CoA | intracellular | 1.1.1.211, 1.1.1.35 | Pput_3606 | -
MNXR2899_i: (S)-3-Hydroxybutanoyl-CoA:NAD+ oxidoreductase | H(+) + NADH(2-) + acetoacetyl-CoA(4-) <=> (S)-3-hydroxybutanoyl-CoA(4-) + NAD(+) | intracellular | 1.1.1.157, 1.1.1.211, 1.1.1.35 | Pput_3606 or Pput_0322 or Pput_2008 or Pput_2477 | -
MNXR1863_i: (S)-3-Hydroxybutanoyl-CoA hydro-lyase | H2O + crotonoyl-CoA(4-) <=> (S)-3-hydroxybutanoyl-CoA(4-) | intracellular | 4.2.1.-, 4.2.1.116, 4.2.1.17, 4.2.1.55 | Pput_1808 or Pput_2475 or Pput_3521 or Pput_3606 or Pput_3865 or MetaCyc_GI26_2079_MONOMER or MetaCyc_GI26_2085_MONOMER or MetaCyc_GI26_2328_MONOMER or MetaCyc_GI26_2537_MONOMER or MetaCyc_GI26_2935_MONOMER or MetaCyc_GI26_3582_MONOMER or MetaCyc_GI26_4392_MONOMER | -
MNXR6494_i: (S)-3-Hydroxybutanoyl-CoA 3-epimerase | (R)-3-hydroxybutanoyl-CoA(4-) <=> (S)-3-hydroxybutanoyl-CoA(4-) | intracellular | 5.1.2.3 | Pput_3606 or MetaCyc_GI26_3756_MONOMER | -
MNXR2901_i: (S)-hydroxyhexanoyl-CoA:NAD+ oxidoreductase | H(+) + NADH(2-) + 3-oxohexanoyl-CoA <=> (S)-3-hydroxyhexanoyl-CoA + NAD(+) | intracellular | 1.1.1.211, 1.1.1.35 | Pput_3606 | -
MNXR1866_i: (S)-Hydroxyhexanoyl-CoA hydro-lyase | H2O + trans-hex-2-enoyl-CoA <=> (S)-3-hydroxyhexanoyl-CoA | intracellular | 4.2.1.-, 4.2.1.17, 4.2.1.74 | Pput_1808 or Pput_2475 or Pput_3521 or Pput_3606 or Pput_3865 | -
MNXR2902_i: (S)-hydroxyoctanoyl-CoA:NAD+ oxidoreductase | H(+) + NADH(2-) + 3-oxooctanoyl-CoA <=> (S)-3-hydroxyoctanoyl-CoA + NAD(+) | intracellular | 1.1.1.211, 1.1.1.35 | Pput_3606 | -
MNXR1867_i: (S)-Hydroxyoctanoyl-CoA hydro-lyase | H2O + trans-oct-2-enoyl-CoA <=> (S)-3-hydroxyoctanoyl-CoA | intracellular | 4.2.1.17, 4.2.1.74 | Pput_1808 or Pput_2475 or Pput_3521 or Pput_3606 or Pput_3865 | -
MNXR2903_i: (S)-hydroxydecanoyl-CoA:NAD+ oxidoreductase | H(+) + NADH(2-) + 3-oxodecanoyl-CoA <=> (S)-3-hydroxydecanoyl-CoA + NAD(+) | intracellular | 1.1.1.211, 1.1.1.35 | Pput_3606 | -
MNXR1868_i: (S)-Hydroxydecanoyl-CoA hydro-lyase | H2O + trans-dec-2-enoyl-CoA <=> (S)-3-hydroxydecanoyl-CoA | intracellular | 4.2.1.17, 4.2.1.74 | Pput_1808 or Pput_2475 or Pput_3521 or Pput_3606 or Pput_3865 or MetaCyc_GI26_2079_MONOMER or MetaCyc_GI26_2085_MONOMER or MetaCyc_GI26_2328_MONOMER or MetaCyc_GI26_2537_MONOMER or MetaCyc_GI26_2935_MONOMER or MetaCyc_GI26_3582_MONOMER or MetaCyc_GI26_4392_MONOMER or MetaCyc_GI26_1854_MONOMER or MetaCyc_GI26_2448_MONOMER or MetaCyc_GI26_2524_MONOMER or MetaCyc_GI26_3944_MONOMER | -
MNXR20782_i: rubredoxin:NAD+ oxidoreductase | H(+) + 2 a reduced rubredoxin + NAD(+) <=> NADH(2-) + 2 an oxidized rubredoxin | intracellular | 1.18.1.1, 1.18.1.3, 1.18.1.4 | Pput_5223 or Pput_2878 or Pput_2899 | -
MNXR2904_i: (S)-3-hydroxydodecanoyl-CoA:NAD+ oxidoreductase | H(+) + NADH(2-) + 3-oxolauroyl-CoA <=> (S)-3-hydroxylauroyl-CoA + NAD(+) | intracellular | 1.1.1.211, 1.1.1.35 | Pput_3606 | -
MNXR1869_i: (S)-3-Hydroxydodecanoyl-CoA hydro-lyase | H2O + trans-dodec-2-enoyl-CoA(4-) <=> (S)-3-hydroxylauroyl-CoA | intracellular | 4.2.1.17, 4.2.1.74 | Pput_1808 or Pput_2475 or Pput_3521 or Pput_3606 or Pput_3865 | -
MNXR5765_i: primary_alcohol:NAD+ oxidoreductase | H(+) + NADH(2-) + aldehyde <=> NAD(+) + a primary alcohol | intracellular | 1.1.1.1, 1.1.1.71 | Pput_1932 or Pput_4161 or MetaCyc_GI26_88_MONOMER or MetaCyc_GI26_606_MONOMER or MetaCyc_GI26_1979_MONOMER or MetaCyc_GI26_2477_MONOMER or MetaCyc_GI26_2725_MONOMER or MetaCyc_GI26_2752_MONOMER or MetaCyc_GI26_2758_MONOMER or MetaCyc_GI26_2910_MONOMER or MetaCyc_GI26_3320_MONOMER or MetaCyc_GI26_3799_MONOMER or MetaCyc_GI26_3974_MONOMER or MetaCyc_GI26_4725_MONOMER or MetaCyc_GI26_5212_MONOMER | -
MNXR2905_i: (S)-3-Hydroxytetradecanoyl-CoA:NAD+ oxidoreductase | H(+) + NADH(2-) + 3-oxotetradecanoyl-CoA <=> (S)-3-hydroxytetradecanoyl-CoA + NAD(+) | intracellular | 1.1.1.211, 1.1.1.35 | Pput_3606 | -
MNXR1870_i: (S)-3-Hydroxytetradecanoyl-CoA hydro-lyase | H2O + trans-tetradec-2-enoyl-CoA <=> (S)-3-hydroxytetradecanoyl-CoA | intracellular | 4.2.1.17, 4.2.1.74 | Pput_1808 or Pput_2475 or Pput_3521 or Pput_3606 or Pput_3865 | -
MNXR5569_i: Aldehyde:NAD+ oxidoreductase | H2O + aldehyde + NAD(+) <=> 2 H(+) + NADH(2-) + fatty acid anion | intracellular | 1.2.1.3, 1.2.1.5 | Pput_0584 or Pput_3058 or Pput_3083 or Pput_5168 or MetaCyc_GI26_599_MONOMER or MetaCyc_GI26_724_MONOMER or MetaCyc_GI26_768_MONOMER or MetaCyc_GI26_1321_MONOMER or MetaCyc_GI26_2091_MONOMER or MetaCyc_GI26_2132_MONOMER or MetaCyc_GI26_2369_MONOMER or MetaCyc_GI26_2449_MONOMER or MetaCyc_GI26_2537_MONOMER or MetaCyc_GI26_2611_MONOMER or MetaCyc_GI26_2952_MONOMER or MetaCyc_GI26_3106_MONOMER or MetaCyc_GI26_3131_MONOMER or MetaCyc_GI26_3149_MONOMER or MetaCyc_GI26_3175_MONOMER or MetaCyc_GI26_3179_MONOMER or MetaCyc_GI26_5087_MONOMER or MetaCyc_GI26_5261_MONOMER or MetaCyc_GI26_5281_MONOMER or MetaCyc_GI26_2354_MONOMER | -
MNXR54963_i: Decanoyl-CoA:(acceptor) 2,3-oxidoreductase | H(+) + FADH2 + trans-dec-2-enoyl-CoA <=> H(+) + decanoyl-CoA + FAD | intracellular | 1.3.3.6, 1.3.8.7, 1.3.8.8, 1.3.99.-, 1.3.99.13, 1.3.99.3 | Pput_3822 or Pput_3258 | -
MNXR346_i: Decanoyl-CoA:acetyl-CoA C-acyltransferase | CoA + 3-oxolauroyl-CoA <=> acetyl-CoA(4-) + decanoyl-CoA | intracellular | 2.3.1.155, 2.3.1.16, 2.3.1.9 | Pput_2479 or Pput_3605 | -
MNXR343_i: butanoyl-CoA:acetyl-CoA C-butanoyltransferase | CoA + 3-oxohexanoyl-CoA <=> acetyl-CoA(4-) + butanoyl-CoA | intracellular | 2.3.1.155, 2.3.1.16, 2.3.1.9 | Pput_0621 or Pput_2009 or Pput_3523 or Pput_3690 or Pput_4498 or Pput_2479 or Pput_3605 | -
MNXR344_i: Hexanoyl-CoA:acetyl-CoA C-acyltransferase | CoA + 3-oxooctanoyl-CoA <=> acetyl-CoA(4-) + hexanoyl-CoA | intracellular | 2.3.1.155, 2.3.1.16, 2.3.1.9 | Pput_2479 or Pput_3605 | -
MNXR345_i: Octanoyl-CoA:acetyl-CoA C-acyltransferase | CoA + 3-oxodecanoyl-CoA <=> acetyl-CoA(4-) + octanoyl-CoA(4-) | intracellular | 2.3.1.155, 2.3.1.16, 2.3.1.9 | Pput_2479 or Pput_3605 | -
MNXR347_i: Lauroyl-CoA:acetyl-CoA C-acyltransferase | CoA + 3-oxotetradecanoyl-CoA <=> acetyl-CoA(4-) + lauroyl-CoA(4-) | intracellular | 2.3.1.155, 2.3.1.16, 2.3.1.9 | Pput_2479 or Pput_3605 | -
MNXR348_i: myristoyl-CoA:acetylCoA C-myristoyltransferase | CoA + 3-oxopalmitoyl-CoA(4-) <=> acetyl-CoA(4-) + myristoyl-CoA(4-) | intracellular | 2.3.1.155, 2.3.1.16, 2.3.1.9 | Pput_2479 or Pput_3605 | -
MNXR341_i: Acetyl-CoA:acetyl-CoA C-acetyltransferase | CoA + acetoacetyl-CoA(4-) <=> 2 acetyl-CoA(4-) | intracellular | 2.3.1.16, 2.3.1.9 | Pput_0621 or Pput_2009 or Pput_3523 or Pput_3690 or Pput_4498 | -
MNXR54965_i: Tetradecanoyl-CoA:(acceptor) 2,3-oxidoreductase | H(+) + myristoyl-CoA(4-) + FAD <=> H(+) + FADH2 + trans-tetradec-2-enoyl-CoA | intracellular | 1.3.3.6, 1.3.8.7, 1.3.8.8, 1.3.8.9, 1.3.99.-, 1.3.99.13, 1.3.99.3 | Pput_3822 or Pput_3258 | -
MNXR54964_i: Lauroyl-CoA:(acceptor) 2,3-oxidoreductase | H(+) + lauroyl-CoA(4-) + FAD <=> H(+) + FADH2 + trans-dodec-2-enoyl-CoA(4-) | intracellular | 1.3.3.6, 1.3.8.7, 1.3.8.8, 1.3.99.-, 1.3.99.13, 1.3.99.3 | Pput_3822 or Pput_3258 | -
MNXR54962_i: Octanoyl-CoA:oxygen 2-oxidoreductase | H(+) + octanoyl-CoA(4-) + FAD <=> H(+) + FADH2 + trans-oct-2-enoyl-CoA | intracellular | 1.3.3.6, 1.3.8.7, 1.3.8.8, 1.3.99.-, 1.3.99.13, 1.3.99.3 | Pput_3822 or Pput_3258 | -
MNXR54961_i: Hexanoyl-CoA:(acceptor) 2,3-oxidoreductase | H(+) + FADH2 + trans-hex-2-enoyl-CoA <=> H(+) + hexanoyl-CoA + FAD | intracellular | 1.3.3.6, 1.3.8.1, 1.3.8.7, 1.3.8.8, 1.3.99.-, 1.3.99.13, 1.3.99.2, 1.3.99.3 | Pput_3822 or Pput_4821 or Pput_3258 | -
MNXR54960_i: Butanoyl-CoA:oxygen 2-oxidoreductase | H(+) + crotonoyl-CoA(4-) + FADH2 <=> H(+) + butanoyl-CoA + FAD | intracellular | 1.3.3.6, 1.3.8.1, 1.3.8.7, 1.3.99.-, 1.3.99.2, 1.3.99.3 | Pput_3822 or Pput_4821 or Pput_3258 | -
MNXR41664_i: cis,cis-3,6-Dodecadienoyl-CoA delta3-cis-delta2-trans-isomerase | trans,cis-Lauro-2,6-dienoyl-CoA <=> cis,cis-3,6-Dodecadienoyl-CoA | intracellular | 5.3.3.8 | Pput_3606 | -
MNXR55598_i: Glutaryl-CoA:(acceptor) 2,3-oxidoreductase (decarboxylating) | H(+) + CO(2) + crotonoyl-CoA(4-) + FADH2 <=> 2 H(+) + glutaryl-CoA(5-) + FAD | intracellular | 1.3.8.6, 1.3.99.7 | Pput_0177 | -
MNXR2003_i: Palmitate:CoA ligase (AMP-forming) | diphosphate(3-) + AMP + palmitoyl-CoA <=> palmitate + CoA + ATP | intracellular | 6.2.1.12, 6.2.1.3 | Pput_1339 or Pput_1340 or MetaCyc_GI26_1377_MONOMER or MetaCyc_GI26_1378_MONOMER | -

Genes: Pput_3822, Pput_3258, Pput_4821, Pput_3606, Pput_0322, Pput_2008, Pput_2477, Pput_1808, Pput_2475, Pput_3521, Pput_3865, MetaCyc_GI26_2079_MONOMER, MetaCyc_GI26_2085_MONOMER, MetaCyc_GI26_2328_MONOMER, MetaCyc_GI26_2537_MONOMER, MetaCyc_GI26_2935_MONOMER, MetaCyc_GI26_3582_MONOMER, MetaCyc_GI26_4392_MONOMER, MetaCyc_GI26_3756_MONOMER, Pput_0621, Pput_2009, Pput_3523, Pput_3690, Pput_4498, Pput_2479, Pput_3605, MetaCyc_GI26_1854_MONOMER, MetaCyc_GI26_2448_MONOMER, MetaCyc_GI26_2524_MONOMER, MetaCyc_GI26_3944_MONOMER, Pput_5223, Pput_2878, Pput_2899, Pput_1932, Pput_4161, MetaCyc_GI26_88_MONOMER, MetaCyc_GI26_606_MONOMER, MetaCyc_GI26_1979_MONOMER, MetaCyc_GI26_2477_MONOMER, MetaCyc_GI26_2725_MONOMER, MetaCyc_GI26_2752_MONOMER, MetaCyc_GI26_2758_MONOMER, MetaCyc_GI26_2910_MONOMER, MetaCyc_GI26_3320_MONOMER, MetaCyc_GI26_3799_MONOMER, MetaCyc_GI26_3974_MONOMER, MetaCyc_GI26_4725_MONOMER, MetaCyc_GI26_5212_MONOMER, Pput_0177, Pput_0584, Pput_3058, Pput_3083, Pput_5168, MetaCyc_GI26_599_MONOMER, MetaCyc_GI26_724_MONOMER, MetaCyc_GI26_768_MONOMER, MetaCyc_GI26_1321_MONOMER, MetaCyc_GI26_2091_MONOMER, MetaCyc_GI26_2132_MONOMER, MetaCyc_GI26_2369_MONOMER, MetaCyc_GI26_2449_MONOMER, MetaCyc_GI26_2611_MONOMER, MetaCyc_GI26_2952_MONOMER, MetaCyc_GI26_3106_MONOMER, MetaCyc_GI26_3131_MONOMER, MetaCyc_GI26_3149_MONOMER, MetaCyc_GI26_3175_MONOMER, MetaCyc_GI26_3179_MONOMER, MetaCyc_GI26_5087_MONOMER, MetaCyc_GI26_5261_MONOMER, MetaCyc_GI26_5281_MONOMER, MetaCyc_GI26_2354_MONOMER, Pput_1339, Pput_1340, MetaCyc_GI26_1377_MONOMER, MetaCyc_GI26_1378_MONOMER